One subsystem of Edwardsiella_ictaluri_Metacyc (JunGeng/Microbiota-D3), a genome-scale metabolic model of Edwardsiella ictaluri: 4 reactions and 5 genes.

reaction | equation | compartment | EC | gene rule | PMID
carbamoyl phosphate synthase;carbamoyl-phosphate synthetase;carbamoyl phosphate synthetase;glutamine-dependent carbamoyl-phosphate synthase;carbamoyl-phosphate synthase (glutamine-hydrolysing) | 2 ATP + L-glutamine + hydrogencarbonate + H2O -> 2 ADP + carbamoyl phosphate + L-glutamate + 2 H+ + phosphate | system | 6.3.5.5 | carA or carB | -
L-ornithine carbamoyltransferase;ornithine carbamoyltransferase, catabolic | carbamoyl phosphate + L-ornithine <-> L-citrulline + H+ + phosphate | system | 2.1.3.3 | argF | -
arginosuccinate synthetase;argininosuccinate synthase | ATP + L-aspartate + L-citrulline -> AMP + L-arginino-succinate + diphosphate + H+ | system | 6.3.4.5 | DB741_RS17730 | -
argininosuccinate lyase;argininosuccinase | L-arginino-succinate <-> L-arginine + fumarate | system | 4.3.2.1 | argH | -

Subsystem: L-arginine biosynthesis I (via L-ornithine)